1160721.7 (emmamglass/ProbioticsAndWomensHealth): Propanoate metabolism
Organism: Ruminococcus bicirculans (ex Wegman et al. 2014)
7 reactions and 8 genes.
The model file names no subsystems; reactions are grouped by the subsystem or pathway that their identifiers have in BiGG, VMH, KEGG or MetaCyc, so a group may be only a fragment of its pathway.
Gene identifiers with a prefix, such as acom:CEW83_03290, appear to be sequence matches in KEGG and can belong to other species.

1. ATP:propanoate phosphotransferase (rxn28091_c), EC 2.7.2.1, 2.7.2.15
   Propionate + ATP ⇌ Propionyl phosphate + ADP  (cytosol)
   Genes: acom:CEW83_03290 or rus:RBI_I00706

2. PTAALT-RXN (rxn28107_c), EC 2.3.1.-, 2.3.1.222, 2.3.1.8
   Phosphate + Propionyl-CoA ⇌ CoA + Propionyl phosphate  (cytosol)
   Genes: rus:RBI_I00814

3. 2-Oxobutanoate formate lyase (rxn35425_c), EC 2.3.1.-, 2.3.1.54
   CoA + 2-Oxobutyrate ⇌ Formate + Propionyl-CoA  (cytosol)
   Genes: rus:RBI_II00009 or rus:RBI_II00011

4. Propionyladenylate:Coa Propionyltransferase (rxn35424_c), EC 6.2.1.1, 6.2.1.17
   CoA + Propionyladenylate ⇌ AMP + H+ + Propionyl-CoA  (cytosol)
   Genes: rus:RBI_II00236

5. ATP:propanoate adenyltransferase (rxn35418_c), EC 6.2.1.1, 6.2.1.17
   ATP + Propionate → Propionyladenylate + PPi  (cytosol)
   Genes: rus:RBI_II00236

6. Glycerone-Phosphate Phosphate-Lyase (Methylglyoxal-Forming) (rxn00748_c), EC 4.2.3.3
   Glycerone-phosphate → 2-Oxopropanal + Phosphate  (cytosol)
   Genes: rus:RBI_I01967

7. Propane-1,2-diol:NAD+ oxidoreductase (rxn01615_c), EC 1.1.1.77
   1,2-Propanediol + NAD ⇌ L-Lactaldehyde + NADH + H+  (cytosol)
   Genes: rus:RBI_I00872